One subsystem of Path2Models BMID000000141769, a genome-scale metabolic model of Acetobacter pasteurianus IFO 3283-32: 7 reactions and 13 genes.
The model assigns no subsystems; reactions are grouped by the KEGG pathway of their KEGG reaction, so a group may be only a fragment of its pathway. Arrows are two-way because the pipeline did not curate directions.

1. Succinate-semialdehyde:NADP+ oxidoreductase, EC 1.2.1.16, 1.2.1.79
   2 H(+) + succinate(2-) + NADPH <-> 4-oxobutanoate + H2O + NADP(+)  (intracellular)
   Genes: APA32_00240 or APA32_13150 or APA32_20540 or APA32_22400 or APA32_40440
   KEGG R00714

2. Succinate-semialdehyde:NAD+ oxidoreductase, EC 1.2.1.16, 1.2.1.24
   2 H(+) + NADH(2-) + succinate(2-) <-> 4-oxobutanoate + H2O + NAD(+)  (intracellular)
   Genes: APA32_00240 or APA32_13150 or APA32_20540 or APA32_22400 or APA32_40440
   KEGG R00713

3. 3,4-dihydroxyphenylethyleneglycol:NAD+ oxidoreductase, EC 1.1.1.1
   3,4-dihydroxyphenylethyleneglycol + NAD(+) <-> H(+) + NADH(2-) + 3,4-dihydroxymandelaldehyde  (intracellular)
   Genes: APA32_00250 or APA32_08590 or APA32_12700
   KEGG R04880

4. 4-hydroxy-2-oxo-heptandioate succinate semialdehyde-lyase (pyruvate-forming), EC 4.1.2.-, 4.1.2.n4
   4-oxobutanoate + pyruvate <-> 4-hydroxy-2-ketopimelate  (intracellular)
   Genes: APA32_13850
   KEGG R01645, R01647

5. L-tyrosine:2-oxoglutarate aminotransferase, EC 2.6.1.1, 2.6.1.5, 2.6.1.57, 2.6.1.9
   2-oxoglutarate + L-tyrosine zwitterion <-> 3-(4-hydroxyphenyl)pyruvate + L-glutamate  (intracellular)
   Genes: APA32_19530 or APA32_19540 or APA32_20750 or APA32_23090
   KEGG R00734

6. L-Tyrosine:oxygen oxidoreductase (deaminating), EC 1.4.3.2
   H(+) + H2O + dioxygen + L-tyrosine zwitterion <-> H(+) + NH4(+) + 3-(4-hydroxyphenyl)pyruvate + hydrogen peroxide  (intracellular)
   Genes: APA32_19530 or APA32_19540 or APA32_20750 or APA32_23090
   KEGG R00729

7. L-tyrosine:pyruvate aminotransferase, EC 2.6.1.58
   pyruvate + L-tyrosine zwitterion <-> 3-(4-hydroxyphenyl)pyruvate + L-alanine zwitterion  (intracellular)
   Genes: APA32_19530 or APA32_19540 or APA32_20750 or APA32_23090
   KEGG R09254

Genes: APA32_00240, APA32_13150, APA32_20540, APA32_22400, APA32_40440, APA32_00250, APA32_08590, APA32_12700, APA32_19530, APA32_19540, APA32_20750, APA32_23090, APA32_13850

Subsystem: Tyrosine metabolism